One subsystem of Path2Models BMID000000140979, a genome-scale metabolic model of Salmonella pullorum (strain RKS5078 / SGSC2294): 3 reactions and 5 genes.
The model assigns no subsystems; reactions are grouped by the KEGG pathway of their KEGG reaction, so a group may be only a fragment of its pathway. Arrows are two-way because the pipeline did not curate directions.

1. acetaldehyde:NAD+ oxidoreductase (CoA-acetylating), EC 1.2.1.10
   H(+) + NADH(2-) + acetyl-CoA(4-) <-> CoA + acetaldehyde + NAD(+)  (intracellular)
   Genes: SPUL_0417 or SPUL_1563 or MetaCyc_GH9O_1491_MONOMER

2. salicylate,NADH:oxygen oxidoreductase (1-hydroxylating, decarboxylating), EC 1.14.13.1
   2 H(+) + NADH(2-) + salicylate + dioxygen <-> CO(2) + catechol + H2O + NAD(+)  (intracellular)
   Genes: MetaCyc_GH9O_839_MONOMER

3. 4-Oxalocrotonate carboxy-lyase, EC 4.1.1.77
   H(+) + (3E)-2-oxohex-3-enedioate <-> CO(2) + 2-Hydroxy-2,4-pentadienoate  (intracellular)
   Genes: MetaCyc_GH9O_2444_MONOMER

Genes: SPUL_0417, SPUL_1563, MetaCyc_GH9O_1491_MONOMER, MetaCyc_GH9O_839_MONOMER, MetaCyc_GH9O_2444_MONOMER

Subsystem: Dioxin degradation